One subsystem of NM10 (wtscott31/megasphaera-mjr8396c-gem), a genome-scale metabolic model of an organism or community that the file does not name: 65 reactions and 6 genes.

reaction | equation | compartment | EC | gene rule | PMID
(3R)-3-Hydroxybutanoyl-[acyl-carrier-protein] hydro-lyase | D-3-Hydroxyhexanoyl-[acp] <=> H2O + (2E)-Hexenoyl-[acp] | cytosol | 2.3.1.85, 2.3.1.86 | APHY01000030_1_16 | -
Hexanoyl-[acyl-carrier protein]:oxoacyl- and enoyl-reducing and thioester-hydrolysing) | H+ + NADPH + (2E)-Hexenoyl-[acp] => NADP + Hexanoyl-ACP | cytosol | 2.3.1.85, 2.3.1.86 | - | -
hexanoyl-[acyl-carrier protein]:malonyl-[acyl-carrier-protein] C-acyltransferase (decarboxylating) | H+ + Hexanoyl-ACP + Malonyl-acyl-carrierprotein- => CO2 + 3-oxooctanoyl-acp + ACP | cytosol | 2.3.1.179, 2.3.1.41 | APHY01000030_1_13 or APHY01000030_1_16 or APHY01000030_1_18 | -
(3R)-3-Hydroxyoctanoyl-[acyl-carrier-protein]:NADP+ oxidoreductase | NADP + (R)-3-Hydroxyoctanoyl-[acyl-carrier protein] <=> H+ + NADPH + 3-oxooctanoyl-acp | cytosol | 1.1.1.100 | APHY01000030_1_16 | -
(3R)-3-Hydroxypalmitoyl-[acyl-carrier-protein] hydro-lyase | R-3-hydroxypalmitoyl-acyl-carrierprotein- <=> H2O + (2E)-Hexadecenoyl-[acp] | cytosol | 2.3.1.85, 2.3.1.86 | APHY01000030_1_16 | -
Hexadecanoyl-[acyl-carrier protein:malonyl-CoA C-acyltransferase(decarboxylating, oxoacyl- and enoyl-reducing and thioester-hydrolysing) | H+ + NADPH + (2E)-Hexadecenoyl-[acp] => NADP + hexadecanoyl-acp | cytosol | 2.3.1.85, 2.3.1.86 | - | -
(3R)-3-Hydroxybutanoyl-[acyl-carrier-protein] hydro-lyase | (R)-3-Hydroxyoctanoyl-[acyl-carrier protein] => H2O + (2E)-Octenoyl-[acp] | cytosol | 2.3.1.85, 2.3.1.86 | APHY01000030_1_16 | -
Octanoyl-[acyl-carrier protein]:malonyl-CoA C-acyltransferase(decarboxylating, oxoacyl- and enoyl-reducing and thioester-hydrolysing) | H+ + NADPH + (2E)-Octenoyl-[acp] => NADP + Octanoyl-ACP | cytosol | 2.3.1.85, 2.3.1.86 | - | -
Octanoyl-[acyl-carrier protein]:malonyl-[acyl-carrier-protein] C-acyltransferase (decarboxylating) | H+ + Octanoyl-ACP + Malonyl-acyl-carrierprotein- => CO2 + 3-oxodecanoyl-acp + ACP | cytosol | 2.3.1.179, 2.3.1.41 | APHY01000030_1_13 or APHY01000030_1_16 or APHY01000030_1_18 | -
(3R)-3-Hydroxydecanoyl-[acyl-carrier-protein]:NADP+ oxidoreductase | H+ + NADPH + 3-oxodecanoyl-acp => NADP + (R)-3-Hydroxydecanoyl-[acyl-carrier protein] | cytosol | 1.1.1.100 | APHY01000030_1_16 | -
(3R)-3-Hydroxybutanoyl-[acyl-carrier-protein] hydro-lyase | (R)-3-Hydroxydecanoyl-[acyl-carrier protein] <=> H2O + (2E)-Decenoyl-[acp] | cytosol | 2.3.1.85, 2.3.1.86 | APHY01000030_1_16 | -
Decanoyl-[acyl-carrier protein]:malonyl-CoA C-acyltransferase(decarboxylating, oxoacyl- and enoyl-reducing and thioester-hydrolysing) | H+ + NADPH + (2E)-Decenoyl-[acp] => NADP + Decanoyl-ACP | cytosol | 2.3.1.85, 2.3.1.86 | - | -
Decanoyl-[acyl-carrier protein]:malonyl-[acyl-carrier-protein] C-acyltransferase (decarboxylating) | H+ + Decanoyl-ACP + Malonyl-acyl-carrierprotein- => CO2 + 3-oxododecanoyl-acp + ACP | cytosol | 2.3.1.179, 2.3.1.41 | APHY01000030_1_13 or APHY01000030_1_16 or APHY01000030_1_18 | -
(3R)-3-Hydroxydodecanoyl-[acyl-carrier-protein]:NADP+ oxidoreductase | NADP + D-3-Hydroxydodecanoyl-[acp] <=> H+ + NADPH + 3-oxododecanoyl-acp | cytosol | 1.1.1.100 | APHY01000030_1_16 | -
fatty-acyl-ACP hydrolase | H2O + Decanoyl-ACP => H+ + ACP + Decanoate | cytosol | 3.1.2.14 | - | -
fatty-acyl-ACP hydrolase | H2O + Octanoyl-ACP => H+ + ACP + octanoate | cytosol | 3.1.2.14 | - | -
(3R)-3-Hydroxypalmitoyl-[acyl-carrier-protein] hydro-lyase | HMA <=> H2O + (2E)-Tetradecenoyl-[acp] | cytosol | 2.3.1.85, 2.3.1.86 | APHY01000030_1_16 | -
Tetradecanoyl-[acyl-carrier protein]:malonyl-CoA C-acyltransferase(decarboxylating, oxoacyl- and enoyl-reducing and thioester-hydrolysing) | H+ + NADPH + (2E)-Tetradecenoyl-[acp] => NADP + Myristoyl-ACP | cytosol | 2.3.1.85, 2.3.1.86 | - | -
Tetradecanoyl-[acyl-carrier protein]:malonyl-[acyl-carrier-protein] C-acyltransferase (decarboxylating) | H+ + Myristoyl-ACP + Malonyl-acyl-carrierprotein- => CO2 + 3-oxohexadecanoyl-acp + ACP | cytosol | 2.3.1.179, 2.3.1.41 | APHY01000030_1_13 or APHY01000030_1_16 or APHY01000030_1_18 | -
(3R)-3-Hydroxypalmitoyl-[acyl-carrier-protein]:NADP+ oxidoreductase | NADP + R-3-hydroxypalmitoyl-acyl-carrierprotein- <=> H+ + NADPH + 3-oxohexadecanoyl-acp | cytosol | 1.1.1.100 | APHY01000030_1_16 | -
fatty-acyl-ACP hydrolase | H2O + Myristoyl-ACP => H+ + ACP + Myristic acid | cytosol | 3.1.2.14 | - | -
(3R)-3-Hydroxyhexanoyl-[acyl-carrier-protein]:NADP+ oxidoreductase | NADP + D-3-Hydroxyhexanoyl-[acp] <=> H+ + NADPH + 3-Oxohexanoyl-[acp] | cytosol | 1.1.1.100 | APHY01000030_1_16 | -
(3R)-3-Hydroxybutanoyl-[acyl-carrier protein]:NADP+ oxidoreductase | NADP + (R)-3-Hydroxybutanoyl-[acyl-carrier protein] <=> H+ + NADPH + Acetoacetyl-ACP | cytosol | 1.1.1.100 | APHY01000030_1_16 | -
(3R)-3-Hydroxytetradecanoyl-[acyl-carrier-protein]:NADP+ oxidoreductase | NADP + HMA <=> H+ + NADPH + 3-oxotetradecanoyl-acp | cytosol | 1.1.1.100 | APHY01000030_1_16 | -
butyryl-[acyl-carrier protein]:malonyl-[acyl-carrier-protein] C-acyltransferase (decarboxylating) | H+ + Butyryl-ACP + Malonyl-acyl-carrierprotein- => CO2 + 3-Oxohexanoyl-[acp] + ACP | cytosol | 2.3.1.179, 2.3.1.41 | APHY01000030_1_13 or APHY01000030_1_16 or APHY01000030_1_18 | -
Acyl-[acyl-carrier-protein]:malonyl-[acyl-carrier-protein] C-acyltransferase (decarboxylating) | H+ + Malonyl-acyl-carrierprotein- + Acetyl-ACP => CO2 + Acetoacetyl-ACP + ACP | cytosol | 2.3.1.179, 2.3.1.41 | APHY01000030_1_13 or APHY01000030_1_16 or APHY01000030_1_18 | -
Dodecanoyl-[acyl-carrier protein]: malonyl-CoA C-acyltransferase(decarboxylating, oxoacyl- and enoyl-reducing and thioester-hydrolysing) | H+ + NADPH + (2E)-Dodecenoyl-[acp] => NADP + Dodecanoyl-ACP | cytosol | 2.3.1.85, 2.3.1.86 | - | -
dodecanoyl-[acyl-carrier-protein]:malonyl-[acyl-carrier-protein] C-acyltransferase (decarboxylating) | H+ + Dodecanoyl-ACP + Malonyl-acyl-carrierprotein- => CO2 + 3-oxotetradecanoyl-acp + ACP | cytosol | 2.3.1.179, 2.3.1.41 | APHY01000030_1_13 or APHY01000030_1_16 or APHY01000030_1_18 | -
Dodecanoyl-[acyl-carrier-protein] hydrolase | H2O + Dodecanoyl-ACP => H+ + ACP + ddca | cytosol | 3.1.2.21 | APHY01000015_1_42 or APHY01000016_1_40 or APHY01000099_1_9 | -
4-methyl-3-oxo-hexanoyl-ACP:NADP+ oxidoreductase | H+ + NADPH + 4-methyl-3-oxo-hexanoyl-ACP <=> NADP + 4-methyl-3-hydroxy-hexanoyl-ACP | cytosol | 1.1.1.100 | APHY01000030_1_16 | -
6-methyl-3-oxo-octanoyl-ACP:NADP+ oxidoreductase | H+ + NADPH + 6-methyl-3-oxo-octanoyl-ACP <=> NADP + 6-methyl-3-hydroxy-octanoyl-ACP | cytosol | 1.1.1.100 | APHY01000030_1_16 | -
8-methyl-3-oxo-decanoyl-ACP:NADP+ oxidoreductase | H+ + NADPH + 8-methyl-3-oxo-decanoyl-ACP <=> NADP + 8-methyl-3-hydroxy-decanoyl-ACP | cytosol | 1.1.1.100 | APHY01000030_1_16 | -
10-methyl-3-oxo-dodecanoyl-ACP:NADP+ oxidoreductase | H+ + NADPH + 10-methyl-3-oxo-dodecanoyl-ACP <=> NADP + 10-methyl-3-hydroxy-dodecanoyl-ACP | cytosol | 1.1.1.100 | APHY01000030_1_16 | -
12-methyl-3-oxo-tetra-decanoyl-ACP:NADP+ oxidoreductase | H+ + NADPH + 12-methyl-3-oxo-tetra-decanoyl-ACP <=> NADP + 12-methyl-3-hydroxy-tetra-decanoyl-ACP | cytosol | 1.1.1.100 | APHY01000030_1_16 | -
14-methyl-3-oxo-hexa-decanoyl-ACP:NADP+ oxidoreductase | H+ + NADPH + 14-methyl-3-oxo-hexa-decanoyl-ACP <=> NADP + 14-methyl-3-hydroxy-hexa-decanoyl-ACP | cytosol | 1.1.1.100 | APHY01000030_1_16 | -
5-methyl-3-oxo-hexanoyl-ACP:NADP+ oxidoreductase | H+ + NADPH + 5-methyl-3-oxo-hexanoyl-ACP <=> NADP + 5-methyl-3-hydroxy-hexanoyl-ACP | cytosol | 1.1.1.100 | APHY01000030_1_16 | -
7-methyl-3-oxo-octanoyl-ACP:NADP+ oxidoreductase | H+ + NADPH + 7-methyl-3-oxo-octanoyl-ACP <=> NADP + 7-methyl-3-hydroxy-octanoyl-ACP | cytosol | 1.1.1.100 | APHY01000030_1_16 | -
9-methyl-3-oxo-decanoyl-ACP:NADP+ oxidoreductase | H+ + NADPH + 9-methyl-3-oxo-decanoyl-ACP <=> NADP + 9-methyl-3-hydroxy-decanoyl-ACP | cytosol | 1.1.1.100 | APHY01000030_1_16 | -
11-methyl-3-oxo-dodecanoyl-ACP:NADP+ oxidoreductase | H+ + NADPH + 11-methyl-3-oxo-dodecanoyl-ACP <=> NADP + 11-methyl-3-hydroxy-dodecanoyl-ACP | cytosol | 1.1.1.100 | APHY01000030_1_16 | -
13-methyl-3-oxo-tetra-decanoyl-ACP:NADP+ oxidoreductase | H+ + NADPH + 13-methyl-3-oxo-tetra-decanoyl-ACP <=> NADP + 13-methyl-3-hydroxy-tetra-decanoyl-ACP | cytosol | 1.1.1.100 | APHY01000030_1_16 | -
15-methyl-3-oxo-hexa-decanoyl-ACP:NADP+ oxidoreductase | H+ + NADPH + 15-methyl-3-oxo-hexa-decanoyl-ACP <=> NADP + 15-methyl-3-hydroxy-hexa-decanoyl-ACP | cytosol | 1.1.1.100 | APHY01000030_1_16 | -
4-methyl-3-oxo-pentanoyl-ACP:NADP+ oxidoreductase | H+ + NADPH + 4-methyl-3-oxo-pentanoyl-ACP <=> NADP + 4-methyl-3-hydroxy-pentanoyl-ACP | cytosol | 1.1.1.100 | APHY01000030_1_16 | -
6-methyl-3-oxo-heptanoyl-ACP:NADP+ oxidoreductase | H+ + NADPH + 6-methyl-3-oxo-heptanoyl-ACP <=> NADP + 6-methyl-3-hydroxy-heptanoyl-ACP | cytosol | 1.1.1.100 | APHY01000030_1_16 | -
8-methyl-3-oxo-nonanoyl-ACP:NADP+ oxidoreductase | H+ + NADPH + 8-methyl-3-oxo-nonanoyl-ACP <=> NADP + 8-methyl-3-hydroxy-nonanoyl-ACP | cytosol | 1.1.1.100 | APHY01000030_1_16 | -
10-methyl-3-oxo-undecanoyl-ACP:NADP+ oxidoreductase | H+ + NADPH + 10-methyl-3-oxo-undecanoyl-ACP <=> NADP + 10-methyl-3-hydroxy-undecanoyl-ACP | cytosol | 1.1.1.100 | APHY01000030_1_16 | -
12-methyl-3-oxo-tridecanoyl-ACP:NADP+ oxidoreductase | H+ + NADPH + 12-methyl-3-oxo-tridecanoyl-ACP <=> NADP + 12-methyl-3-hydroxy-tridecanoyl-ACP | cytosol | 1.1.1.100 | APHY01000030_1_16 | -
14-methyl-3-oxo-pentadecanoyl-ACP:NADP+ oxidoreductase | H+ + NADPH + 14-methyl-3-oxo-pentadecanoyl-ACP <=> NADP + 14-methyl-3-hydroxy-pentadecanoyl-ACP | cytosol | 1.1.1.100 | APHY01000030_1_16 | -
3-Hydroxyoctodecanoyl-ACP:NADP+ oxidoreductase | H+ + NADPH + 3-Oxooctodecanoyl-ACP <=> NADP + 3-Hydroxyoctodecanoyl-ACP | cytosol | 1.1.1.100 | APHY01000030_1_16 | -
3-oxoacyl-[acyl-carrier-protein] synthase (n-C12:1) | H+ + Malonyl-acyl-carrierprotein- + cis-dec-3-enoyl-[acyl-carrier protein] => CO2 + ACP + 3-oxo-cis-dodec-5-enoyl-[acyl-carrier protein] | cytosol | 2.3.1.179, 2.3.1.41 | APHY01000030_1_13 | -
3-oxoacyl-[acyl-carrier-protein] reductase (n-C12:1) | H+ + NADPH + 3-oxo-cis-dodec-5-enoyl-[acyl-carrier protein] <=> NADP + (R)-3-hydroxy-cis-dodec-5-enoyl-[acyl-carrier protein] | cytosol | 1.1.1.100 | APHY01000030_1_16 | -
3-oxoacyl-[acyl-carrier-protein] synthase (n-C14:1) | H+ + Malonyl-acyl-carrierprotein- + cis-dodec-5-enoyl-[acyl-carrier protein] => CO2 + ACP + 3-oxo-cis-myristol-7-eoyl-[acyl-carrier protein] | cytosol | 2.3.1.179, 2.3.1.41 | APHY01000030_1_13 | -
3-oxoacyl-[acyl-carrier-protein] reductase (n-C14:1) | H+ + NADPH + 3-oxo-cis-myristol-7-eoyl-[acyl-carrier protein] <=> NADP + (R)-3-hydroxy-cis-myristol-7-eoyl-[acyl-carrier protein] | cytosol | 1.1.1.100 | APHY01000030_1_16 | -
3-oxoacyl-[acyl-carrier-protein] synthase (n-C16:1) | H+ + Malonyl-acyl-carrierprotein- + Tetradecenoyl-ACP => CO2 + ACP + 3-oxo-cis-palm-9-eoyl-[acyl-carrier protein] | cytosol | 2.3.1.179, 2.3.1.41 | APHY01000030_1_13 | -
3-oxoacyl-[acyl-carrier-protein] reductase (n-C16:1) | H+ + NADPH + 3-oxo-cis-palm-9-eoyl-[acyl-carrier protein] <=> NADP + (R)-3-hydroxy-cis-palm-9-eoyl-[acyl-carrier protein] | cytosol | 1.1.1.100 | APHY01000030_1_16 | -
3-oxoacyl-[acyl-carrier-protein] synthase (n-C18:0) | H+ + Malonyl-acyl-carrierprotein- + Palmitoyl-ACP => CO2 + ACP + 3-Oxooctadecanoyl-[acyl-carrier protein] | cytosol | 2.3.1.179, 2.3.1.41 | APHY01000030_1_13 | -
3-oxoacyl-[acyl-carrier-protein] reductase (n-C18:0) | H+ + NADPH + 3-Oxooctadecanoyl-[acyl-carrier protein] <=> NADP + R-3-Hydroxyoctadecanoyl-acyl-carrierprotein- | cytosol | 1.1.1.100 | APHY01000030_1_16 | -
3-oxoacyl-[acyl-carrier-protein] synthase (n-C18:1) | H+ + Malonyl-acyl-carrierprotein- + Hexadecenoyl-ACP => CO2 + ACP + 3-oxo-cis-vacc-11-enoyl-[acyl-carrier protein] | cytosol | 2.3.1.179, 2.3.1.41 | APHY01000030_1_13 | -
3-oxoacyl-[acyl-carrier-protein] reductase (n-C18:1) | H+ + NADPH + 3-oxo-cis-vacc-11-enoyl-[acyl-carrier protein] <=> NADP + (R)-3-hydroxy-cis-vacc-11-enoyl-[acyl-carrier protein] | cytosol | 1.1.1.100 | APHY01000030_1_16 | -
fatty-acyl-ACP hydrolase | H2O + Octadecanoyl-ACP => H+ + ACP + ocdca | cytosol | 3.1.2.14 | - | -
b-ketoacyl synthetase (Iso-C14:0) | 12 H+ + 8 NADPH + 4 Malonyl-acyl-carrierprotein- + Iso-C6:0 ACP => 4 CO2 + 4 H2O + 8 NADP + 4 ACP + Iso-C14:0 ACP | cytosol | 2.3.1.179, 2.3.1.41 | APHY01000030_1_13 | -
b-ketoacyl synthetase (Iso-C15:0) | 12 H+ + 8 NADPH + 4 Malonyl-acyl-carrierprotein- + Iso-C7:0 ACP => 4 CO2 + 4 H2O + 8 NADP + 4 ACP + iso-C15:0 ACP | cytosol | 2.3.1.179, 2.3.1.41 | APHY01000030_1_13 | -
b-ketoacyl synthetase (C15:0) | 15 H+ + 10 NADPH + 5 Malonyl-acyl-carrierprotein- + Fatty Acid (n-C5:0 ACP) => 5 CO2 + 5 H2O + 10 NADP + 5 ACP + pentadecanoyl-ACP (n-C15:0ACP) | cytosol | 2.3.1.179, 2.3.1.41 | APHY01000030_1_13 | -
b-ketoacyl synthetase (Iso-C16:0) | 15 H+ + 10 NADPH + 5 Malonyl-acyl-carrierprotein- + Iso-C6:0 ACP => 5 CO2 + 5 H2O + 10 NADP + 5 ACP + Iso-C16:0 ACP | cytosol | 2.3.1.179, 2.3.1.41 | APHY01000030_1_13 | -
b-ketoacyl synthetase (C17:0) | 18 H+ + 12 NADPH + 6 Malonyl-acyl-carrierprotein- + Fatty Acid (n-C5:0 ACP) => 6 CO2 + 6 H2O + 12 NADP + 6 ACP + heptadecanoyl-ACP (n-C17:0ACP) | cytosol | 2.3.1.179, 2.3.1.41 | APHY01000030_1_13 | -
RXN-9548 | H2O + Stearoyl-[acyl-carrier protein] => H+ + ACP + ocdca | cytosol | 3.1.2.14 | - | -

Genes: APHY01000030_1_16, APHY01000030_1_13, APHY01000030_1_18, APHY01000015_1_42, APHY01000016_1_40, APHY01000099_1_9

Subsystem: PWY-8279